AOryzifermentans (Anna-cell/mimeco): palmitate biosynthesis II (type II fatty acid synthase)
Organism: an organism or community that the file does not name
96 reactions and 7 genes.

1. Butanoate:CoA ligase (AMP-forming) (rxn00873_c0), EC 6.2.1.3
   ATP + CoA + Butyrate → PPi + H+ + AMP + Butyryl-CoA  (cytosol)

2. Palmitate:CoA ligase (AMP-forming) (rxn00947_c0), EC 6.2.1.3
   ATP + CoA + Palmitate → PPi + H+ + AMP + Palmitoyl-CoA  (cytosol)

3. FACOAL140(ISO) (rxn05247_c0), EC 6.2.1.3
   ATP + CoA + fa1 → PPi + AMP + fa1coa  (cytosol)

4. FACOAL150(anteiso) (rxn05248_c0), EC 6.2.1.3
   ATP + CoA + fa4 → PPi + AMP + fa4coa  (cytosol)

5. FACOAL150(ISO) (rxn05249_c0), EC 6.2.1.3
   ATP + CoA + fa3 → PPi + AMP + fa3coa  (cytosol)

6. FACOAL160(ISO) (rxn05250_c0), EC 6.2.1.3
   ATP + CoA + fa6 → PPi + AMP + fa6coa  (cytosol)

7. FACOAL170(anteiso) (rxn05251_c0), EC 6.2.1.3
   ATP + CoA + fa12 → PPi + AMP + fa12coa  (cytosol)

8. FACOAL170(ISO) (rxn05252_c0), EC 6.2.1.3
   ATP + CoA + fa11 → PPi + AMP + fa11coa  (cytosol)

9. Dodecanoyl-[acyl-carrier protein]:malonyl-CoA C-acyltransferase(decarboxylating, oxoacyl- and enoyl-reducing) (rxn05324_c0), EC 2.3.1.86
   H+ + NADH + (2E)-Dodecenoyl-[acp] → NAD + Dodecanoyl-ACP  (cytosol)
   Genes: WP_035351437.1 or WP_089179205.1

10. dodecanoyl-[acyl-carrier-protein]:malonyl-[acyl-carrier-protein] C-acyltransferase (decarboxylating) (rxn05345_c0), EC 2.3.1.179, 2.3.1.41
   H+ + Dodecanoyl-ACP + Malonyl-acyl-carrierprotein- → CO2 + 3-oxotetradecanoyl-acp + ACP  (cytosol)
   Genes: WP_006115244.1 or WP_089179205.1 or WP_089179255.1

11. (3R)-3-Hydroxytetradecanoyl-[acyl-carrier-protein]:NADP+ oxidoreductase (rxn05342_c0), EC 2.3.1.86
   NADP + HMA ⇌ H+ + NADPH + 3-oxotetradecanoyl-acp  (cytosol)
   Genes: WP_089178930.1 or WP_089179205.1

12. Dodecanoyl-[acyl-carrier-protein] hydrolase (rxn06556_c0), EC 3.1.2.21
   H2O + Dodecanoyl-ACP → H+ + ACP + ddca  (cytosol)
   Genes: WP_089179350.1

13. acyl-coenzyme A ligase (rxn09452_c0), EC 6.2.1.3
   ATP + CoA + ddca → PPi + H+ + AMP + Lauroyl-CoA  (cytosol)

14. (3R)-3-Hydroxybutanoyl-[acyl-carrier-protein] hydro-lyase (rxn05329_c0), EC 4.2.1.59, 4.2.1.58, 4.2.1.60, 4.2.1.61
   (R)-3-Hydroxybutanoyl-[acyl-carrier protein] → H2O + But-2-enoyl-[acyl-carrier protein]  (cytosol)
   Genes: WP_414144931.1

15. Butyryl-[acyl-carrier protein]:malonyl-CoA C-acyltransferase(decarboxylating, oxoacyl- and enoyl-reducing) (rxn05322_c0), EC 2.3.1.86
   H+ + NADH + But-2-enoyl-[acyl-carrier protein] → NAD + Butyryl-ACP  (cytosol)
   Genes: WP_035351437.1 or WP_089179205.1

16. butyryl-[acyl-carrier protein]:malonyl-[acyl-carrier-protein] C-acyltransferase (decarboxylating) (rxn05346_c0), EC 2.3.1.179, 2.3.1.41
   H+ + Butyryl-ACP + Malonyl-acyl-carrierprotein- → CO2 + 3-Oxohexanoyl-[acp] + ACP  (cytosol)
   Genes: WP_006115244.1 or WP_089179205.1 or WP_089179255.1

17. (3R)-3-Hydroxyhexanoyl-[acyl-carrier-protein]:NADP+ oxidoreductase (rxn05337_c0), EC 2.3.1.86
   NADP + D-3-Hydroxyhexanoyl-[acp] ⇌ H+ + NADPH + 3-Oxohexanoyl-[acp]  (cytosol)
   Genes: WP_089178930.1 or WP_089179205.1

18. 3-hydroxyacyl-[acyl-carrier-protein] dehydratase (n-C4:0) (rxn07981_c0), EC 4.2.1.59, 4.2.1.58, 4.2.1.60, 4.2.1.61
   (R)-3-Hydroxyacyl-[acyl-carrier protein] ⇌ H2O + But-2-enoyl-[acyl-carrier protein]  (cytosol)
   Genes: WP_414144931.1

19. (3R)-3-Hydroxybutanoyl-[acyl-carrier-protein] hydro-lyase (rxn05330_c0), EC 2.3.1.86
   D-3-Hydroxyhexanoyl-[acp] ⇌ H2O + (2E)-Hexenoyl-[acp]  (cytosol)
   Genes: WP_089179205.1 or WP_414144931.1

20. Hexanoyl-[acyl-carrier protein]:malonyl-CoA C-acyltransferase(decarboxylating, oxoacyl- and enoyl-reducing) (rxn05326_c0), EC 2.3.1.86
   H+ + NADH + (2E)-Hexenoyl-[acp] → NAD + Hexanoyl-ACP  (cytosol)
   Genes: WP_035351437.1 or WP_089179205.1

21. hexanoyl-[acyl-carrier protein]:malonyl-[acyl-carrier-protein] C-acyltransferase (decarboxylating) (rxn05350_c0), EC 2.3.1.179, 2.3.1.41
   H+ + Hexanoyl-ACP + Malonyl-acyl-carrierprotein- → CO2 + 3-oxooctanoyl-acp + ACP  (cytosol)
   Genes: WP_006115244.1 or WP_089179205.1 or WP_089179255.1

22. (3R)-3-Hydroxyoctanoyl-[acyl-carrier-protein]:NADP+ oxidoreductase (rxn05341_c0), EC 2.3.1.86
   NADP + (R)-3-Hydroxyoctanoyl-[acyl-carrier protein] ⇌ H+ + NADPH + 3-oxooctanoyl-acp  (cytosol)
   Genes: WP_089178930.1 or WP_089179205.1

23. (3R)-3-Hydroxypalmitoyl-[acyl-carrier-protein] hydro-lyase (rxn05332_c0), EC 2.3.1.86
   R-3-hydroxypalmitoyl-acyl-carrierprotein- ⇌ H2O + (2E)-Hexadecenoyl-[acp]  (cytosol)
   Genes: WP_089179205.1 or WP_414144931.1

24. Hexadecanoyl-[acyl-carrier protein]:malonyl-CoA C-acyltransferase(decarboxylating, oxoacyl- and enoyl-reducing) (rxn05328_c0), EC 2.3.1.86
   H+ + NADH + (2E)-Hexadecenoyl-[acp] → NAD + hexadecanoyl-acp  (cytosol)
   Genes: WP_035351437.1 or WP_089179205.1

25. trans hexadecenoyl-[acp] reductase (rxn08392_c0), EC 1.3.1.9
   H+ + NADH + (2E)-Hexadecenoyl-[acp] → NAD + Palmitoyl-ACP  (cytosol)
   Genes: WP_035351437.1

26. 3-oxoacyl-[acyl-carrier-protein] synthase (n-C18:0) (rxn08001_c0), EC 2.3.1.179, 2.3.1.41
   H+ + Malonyl-acyl-carrierprotein- + Palmitoyl-ACP → CO2 + ACP + 3-Oxooctadecanoyl-[acyl-carrier protein]  (cytosol)
   Genes: WP_006115244.1

27. 3-oxoacyl-[acyl-carrier-protein] reductase (n-C18:0) (rxn07992_c0), EC 1.1.1.100
   H+ + NADPH + 3-Oxooctadecanoyl-[acyl-carrier protein] ⇌ NADP + R-3-Hydroxyoctadecanoyl-acyl-carrierprotein-  (cytosol)
   Genes: WP_089178930.1

28. 3-hydroxyacyl-[acyl-carrier-protein] dehydratase (n-C18:0) (rxn07979_c0), EC 4.2.1.59, 4.2.1.58, 4.2.1.60, 4.2.1.61
   R-3-Hydroxyoctadecanoyl-acyl-carrierprotein- → H2O + trans-octadec-2-enoyl-[acyl-carrier protein]  (cytosol)
   Genes: WP_414144931.1

29. (3R)-3-Hydroxybutanoyl-[acyl-carrier-protein] hydro-lyase (rxn05334_c0), EC 2.3.1.86
   (R)-3-Hydroxyoctanoyl-[acyl-carrier protein] → H2O + (2E)-Octenoyl-[acp]  (cytosol)
   Genes: WP_089179205.1 or WP_414144931.1

30. Octanoyl-[acyl-carrier protein]:malonyl-CoA C-acyltransferase(decarboxylating, oxoacyl- and enoyl-reducing) (rxn05325_c0), EC 2.3.1.86
   H+ + NADH + (2E)-Octenoyl-[acp] → NAD + Octanoyl-ACP  (cytosol)
   Genes: WP_035351437.1 or WP_089179205.1

31. Octanoyl-[acyl-carrier protein]:malonyl-[acyl-carrier-protein] C-acyltransferase (decarboxylating) (rxn05343_c0), EC 2.3.1.179, 2.3.1.41
   H+ + Octanoyl-ACP + Malonyl-acyl-carrierprotein- → CO2 + 3-oxodecanoyl-acp + ACP  (cytosol)
   Genes: WP_006115244.1 or WP_089179205.1 or WP_089179255.1

32. (3R)-3-Hydroxydecanoyl-[acyl-carrier-protein]:NADP+ oxidoreductase (rxn05338_c0), EC 2.3.1.86
   H+ + NADPH + 3-oxodecanoyl-acp → NADP + (R)-3-Hydroxydecanoyl-[acyl-carrier protein]  (cytosol)
   Genes: WP_089178930.1 or WP_089179205.1

33. (3R)-3-Hydroxybutanoyl-[acyl-carrier-protein] hydro-lyase (rxn05333_c0), EC 2.3.1.86
   (R)-3-Hydroxydecanoyl-[acyl-carrier protein] ⇌ H2O + (2E)-Decenoyl-[acp]  (cytosol)
   Genes: WP_089179205.1 or WP_414144931.1

34. Decanoyl-[acyl-carrier protein]:malonyl-CoA C-acyltransferase(decarboxylating, oxoacyl- and enoyl-reducing) (rxn05327_c0), EC 2.3.1.86
   H+ + NADH + (2E)-Decenoyl-[acp] → NAD + Decanoyl-ACP  (cytosol)
   Genes: WP_035351437.1 or WP_089179205.1

35. Decanoyl-[acyl-carrier protein]:malonyl-[acyl-carrier-protein] C-acyltransferase (decarboxylating) (rxn05348_c0), EC 2.3.1.179, 2.3.1.41
   H+ + Decanoyl-ACP + Malonyl-acyl-carrierprotein- → CO2 + 3-oxododecanoyl-acp + ACP  (cytosol)
   Genes: WP_006115244.1 or WP_089179205.1 or WP_089179255.1

36. (3R)-3-Hydroxydodecanoyl-[acyl-carrier-protein]:NADP+ oxidoreductase (rxn05340_c0), EC 2.3.1.86
   NADP + D-3-Hydroxydodecanoyl-[acp] ⇌ H+ + NADPH + 3-oxododecanoyl-acp  (cytosol)
   Genes: WP_089178930.1 or WP_089179205.1

37. fatty-acyl-ACP hydrolase (rxn08433_c0), EC 3.1.2.14
   H2O + Decanoyl-ACP → H+ + ACP + Decanoate  (cytosol)

38. fatty-acid--CoA ligase (decanoate), peroxisomal (rxn09453_c0), EC 6.2.1.3
   ATP + CoA + Decanoate → PPi + H+ + AMP + Decanoyl-CoA  (cytosol)

39. fatty-acyl-ACP hydrolase (rxn08438_c0), EC 3.1.2.14
   H2O + Octanoyl-ACP → H+ + ACP + octanoate  (cytosol)

40. octanoyl-CoA ligase (rxn09444_c0), EC 6.2.1.3
   ATP + CoA + octanoate → PPi + H+ + AMP + Octanoyl-CoA  (cytosol)

41. (3R)-3-Hydroxypalmitoyl-[acyl-carrier-protein] hydro-lyase (rxn05335_c0), EC 2.3.1.86
   HMA ⇌ H2O + (2E)-Tetradecenoyl-[acp]  (cytosol)
   Genes: WP_089179205.1 or WP_414144931.1

42. Tetradecanoyl-[acyl-carrier protein]:malonyl-CoA C-acyltransferase(decarboxylating, oxoacyl- and enoyl-reducing) (rxn05323_c0), EC 2.3.1.86
   H+ + NADH + (2E)-Tetradecenoyl-[acp] → NAD + Myristoyl-ACP  (cytosol)
   Genes: WP_035351437.1 or WP_089179205.1

43. Tetradecanoyl-[acyl-carrier protein]:malonyl-[acyl-carrier-protein] C-acyltransferase (decarboxylating) (rxn05344_c0), EC 2.3.1.179, 2.3.1.41
   H+ + Myristoyl-ACP + Malonyl-acyl-carrierprotein- → CO2 + 3-oxohexadecanoyl-acp + ACP  (cytosol)
   Genes: WP_006115244.1 or WP_089179205.1 or WP_089179255.1

44. (3R)-3-Hydroxypalmitoyl-[acyl-carrier-protein]:NADP+ oxidoreductase (rxn05336_c0), EC 2.3.1.86
   NADP + R-3-hydroxypalmitoyl-acyl-carrierprotein- ⇌ H+ + NADPH + 3-oxohexadecanoyl-acp  (cytosol)
   Genes: WP_089178930.1 or WP_089179205.1

45. fatty-acyl-ACP hydrolase (rxn08434_c0), EC 3.1.2.14
   H2O + Myristoyl-ACP → H+ + ACP + Myristic acid  (cytosol)

46. acyl-coenzyme A ligase (rxn05736_c0), EC 6.2.1.3
   ATP + CoA + Myristic acid → PPi + H+ + AMP + Myristoyl-CoA  (cytosol)

47. (3R)-3-Hydroxybutanoyl-[acyl-carrier protein]:NADP+ oxidoreductase (rxn05339_c0), EC 2.3.1.86
   NADP + (R)-3-Hydroxybutanoyl-[acyl-carrier protein] ⇌ H+ + NADPH + Acetoacetyl-ACP  (cytosol)
   Genes: WP_089178930.1 or WP_089179205.1

48. acyl-[acyl-carrier-protein]:NAD+ oxidoreductase (rxn05994_c0), EC 1.3.1.9
   H+ + NADH + trans-2,3-Dehydroacyl-[acyl-carrier protein] → NAD + Acyl-[acyl-carrier protein]  (cytosol)
   Genes: WP_035351437.1

49. (3R)-3-Hydroxypalmitoyl-[acyl-carrier protein] hydro-lyase (rxn06698_c0), EC 4.2.1.59, 4.2.1.58, 4.2.1.60, 4.2.1.61
   R-3-hydroxypalmitoyl-acyl-carrierprotein- ⇌ H2O + 2-Hexadecenoyl-[acyl-carrier protein]  (cytosol)
   Genes: WP_414144931.1

50. rxn07579 (rxn07579_c0), EC 1.3.1.9
   H+ + NADH + (2E)-Octadecenoyl-[acp] → NAD + Stearoyl-[acyl-carrier protein]  (cytosol)
   Genes: WP_035351437.1

51. RXN-9548 (rxn34724_c0), EC 3.1.2.14
   H2O + Stearoyl-[acyl-carrier protein] → H+ + ACP + ocdca  (cytosol)

52. acyl-coenzyme A ligase (rxn09449_c0), EC 6.2.1.3
   ATP + CoA + ocdca → PPi + H+ + AMP + strcoa  (cytosol)

53. 3-oxoacyl-[acyl-carrier-protein] synthase (n-C12:1) (rxn07997_c0), EC 2.3.1.179, 2.3.1.41
   H+ + Malonyl-acyl-carrierprotein- + cis-dec-3-enoyl-[acyl-carrier protein] → CO2 + ACP + 3-oxo-cis-dodec-5-enoyl-[acyl-carrier protein]  (cytosol)
   Genes: WP_006115244.1

54. 3-oxoacyl-[acyl-carrier-protein] reductase (n-C12:1) (rxn07987_c0), EC 1.1.1.100
   H+ + NADPH + 3-oxo-cis-dodec-5-enoyl-[acyl-carrier protein] ⇌ NADP + (R)-3-hydroxy-cis-dodec-5-enoyl-[acyl-carrier protein]  (cytosol)
   Genes: WP_089178930.1

55. 3-hydroxyacyl-[acyl-carrier-protein] dehydratase (n-C12:1) (rxn07976_c0), EC 4.2.1.59, 4.2.1.58, 4.2.1.60, 4.2.1.61
   (R)-3-hydroxy-cis-dodec-5-enoyl-[acyl-carrier protein] → H2O + trans-3-cis-5-dodecenoyl-[acyl-carrier protein]  (cytosol)
   Genes: WP_414144931.1

56. enoyl-[acyl-carrier-protein] reductase (NADH) (n-C12:1) (rxn08386_c0), EC 1.3.1.9
   H+ + NADH + trans-3-cis-5-dodecenoyl-[acyl-carrier protein] ⇌ NAD + cis-dodec-5-enoyl-[acyl-carrier protein]  (cytosol)
   Genes: WP_035351437.1

57. 3-oxoacyl-[acyl-carrier-protein] synthase (n-C14:1) (rxn07998_c0), EC 2.3.1.179, 2.3.1.41
   H+ + Malonyl-acyl-carrierprotein- + cis-dodec-5-enoyl-[acyl-carrier protein] → CO2 + ACP + 3-oxo-cis-myristol-7-eoyl-[acyl-carrier protein]  (cytosol)
   Genes: WP_006115244.1

58. 3-oxoacyl-[acyl-carrier-protein] reductase (n-C14:1) (rxn07989_c0), EC 1.1.1.100
   H+ + NADPH + 3-oxo-cis-myristol-7-eoyl-[acyl-carrier protein] ⇌ NADP + (R)-3-hydroxy-cis-myristol-7-eoyl-[acyl-carrier protein]  (cytosol)
   Genes: WP_089178930.1

59. 3-hydroxyacyl-[acyl-carrier-protein] dehydratase (n-C14:1) (rxn07977_c0), EC 4.2.1.59, 4.2.1.58, 4.2.1.60, 4.2.1.61
   (R)-3-hydroxy-cis-myristol-7-eoyl-[acyl-carrier protein] → H2O + trans-3-cis-7-myristoleoyl-[acyl-carrier protein]  (cytosol)
   Genes: WP_414144931.1

60. enoyl-[acyl-carrier-protein] reductase (NADH) (n-C14:1) (rxn08390_c0), EC 1.3.1.9
   H+ + NADH + trans-3-cis-7-myristoleoyl-[acyl-carrier protein] ⇌ NAD + Tetradecenoyl-ACP  (cytosol)
   Genes: WP_035351437.1

61. 3-oxoacyl-[acyl-carrier-protein] synthase (n-C16:1) (rxn08000_c0), EC 2.3.1.179, 2.3.1.41
   H+ + Malonyl-acyl-carrierprotein- + Tetradecenoyl-ACP → CO2 + ACP + 3-oxo-cis-palm-9-eoyl-[acyl-carrier protein]  (cytosol)
   Genes: WP_006115244.1

62. 3-oxoacyl-[acyl-carrier-protein] reductase (n-C16:1) (rxn07991_c0), EC 1.1.1.100
   H+ + NADPH + 3-oxo-cis-palm-9-eoyl-[acyl-carrier protein] ⇌ NADP + (R)-3-hydroxy-cis-palm-9-eoyl-[acyl-carrier protein]  (cytosol)
   Genes: WP_089178930.1

63. 3-hydroxyacyl-[acyl-carrier-protein] dehydratase (n-C16:1) (rxn07978_c0), EC 4.2.1.59, 4.2.1.58, 4.2.1.60, 4.2.1.61
   (R)-3-hydroxy-cis-palm-9-eoyl-[acyl-carrier protein] → H2O + trans-3-cis-9-palmitoleoyl-[acyl-carrier protein]  (cytosol)
   Genes: WP_414144931.1

64. enoyl-[acyl-carrier-protein] reductase (NADH) (n-C16:1) (rxn08394_c0), EC 1.3.1.9
   H+ + NADH + trans-3-cis-9-palmitoleoyl-[acyl-carrier protein] ⇌ NAD + Hexadecenoyl-ACP  (cytosol)
   Genes: WP_035351437.1

65. 3-oxoacyl-[acyl-carrier-protein] synthase (n-C18:1) (rxn08002_c0), EC 2.3.1.179, 2.3.1.41
   H+ + Malonyl-acyl-carrierprotein- + Hexadecenoyl-ACP → CO2 + ACP + 3-oxo-cis-vacc-11-enoyl-[acyl-carrier protein]  (cytosol)
   Genes: WP_006115244.1

66. 3-oxoacyl-[acyl-carrier-protein] reductase (n-C18:1) (rxn07993_c0), EC 1.1.1.100
   H+ + NADPH + 3-oxo-cis-vacc-11-enoyl-[acyl-carrier protein] ⇌ NADP + (R)-3-hydroxy-cis-vacc-11-enoyl-[acyl-carrier protein]  (cytosol)
   Genes: WP_089178930.1

67. 3-hydroxyacyl-[acyl-carrier-protein] dehydratase (n-C18:1) (rxn07980_c0), EC 4.2.1.59, 4.2.1.58, 4.2.1.60, 4.2.1.61
   (R)-3-hydroxy-cis-vacc-11-enoyl-[acyl-carrier protein] → H2O + trans-3-cis-11-vacceoyl-[acyl-carrier protein]  (cytosol)
   Genes: WP_414144931.1

68. enoyl-[acyl-carrier-protein] reductase (NADH) (n-C18:1) (rxn08398_c0), EC 1.3.1.9
   H+ + NADH + trans-3-cis-11-vacceoyl-[acyl-carrier protein] ⇌ NAD + Octadecenoyl-ACP  (cytosol)
   Genes: WP_035351437.1

69. fatty-acid-CoA ligase (decanoate transport via vectoral Co-A coupling) (rxn08448_c0), EC 6.2.1.3
   ATP [cytosol] + CoA [cytosol] + H+ [extracellular space] + Decanoate [extracellular space] → PPi [cytosol] + 2 H+ [cytosol] + AMP [cytosol] + Decanoyl-CoA [cytosol]

70. fatty-acid-CoA ligase (dodecanoate transport via vectoral Co-A coupling) (rxn08449_c0), EC 6.2.1.3
   ATP [cytosol] + CoA [cytosol] + H+ [extracellular space] + ddca [extracellular space] → PPi [cytosol] + 2 H+ [cytosol] + AMP [cytosol] + Lauroyl-CoA [cytosol]

71. fatty-acid-CoA ligase (tetradecanoate transport via vectoral Co-A coupling) (rxn08450_c0), EC 6.2.1.3
   ATP [cytosol] + CoA [cytosol] + H+ [extracellular space] + Myristic acid [extracellular space] → PPi [cytosol] + 2 H+ [cytosol] + AMP [cytosol] + Myristoyl-CoA [cytosol]

72. fatty-acid-CoA ligase (tetradecenoate transport via vectoral Co-A coupling) (rxn08451_c0), EC 6.2.1.3
   ATP [cytosol] + CoA [cytosol] + H+ [extracellular space] + tetradecenoate [extracellular space] → PPi [cytosol] + H+ [cytosol] + AMP [cytosol] + Tetradecenoyl-CoA [cytosol]

73. fatty-acid-CoA ligase (hexadecanoate transport via vectoral Co-A coupling) (rxn08452_c0), EC 6.2.1.3
   ATP [cytosol] + CoA [cytosol] + H+ [extracellular space] + Palmitate [extracellular space] → PPi [cytosol] + 2 H+ [cytosol] + AMP [cytosol] + Palmitoyl-CoA [cytosol]

74. fatty-acid-CoA ligase (hexadecenoate transport via vectoral Co-A coupling) (rxn08453_c0), EC 6.2.1.3
   ATP [cytosol] + CoA [cytosol] + H+ [extracellular space] + hexadecenoate [extracellular space] → PPi [cytosol] + H+ [cytosol] + AMP [cytosol] + Hexadecenoyl-CoA [cytosol]

75. fatty-acid-CoA ligase (octadecanoate transport via vectoral Co-A coupling) (rxn08454_c0), EC 6.2.1.3
   ATP [cytosol] + CoA [cytosol] + H+ [extracellular space] + ocdca [extracellular space] → PPi [cytosol] + 2 H+ [cytosol] + AMP [cytosol] + strcoa [cytosol]

76. fatty-acid-CoA ligase (octadecenoate transport via vectoral Co-A coupling) (rxn08455_c0), EC 6.2.1.3
   ATP [cytosol] + CoA [cytosol] + H+ [extracellular space] + octadecenoate [extracellular space] → PPi [cytosol] + H+ [cytosol] + AMP [cytosol] + Octadecenoyl-CoA [cytosol]

77. fatty-acid-CoA ligase (hexanoate transport via vectoral Co-A coupling) (rxn08456_c0), EC 6.2.1.3
   ATP [cytosol] + CoA [cytosol] + H+ [extracellular space] + Hexanoate [extracellular space] → PPi [cytosol] + 2 H+ [cytosol] + AMP [cytosol] + Hexanoyl-CoA [cytosol]

78. fatty-acid-CoA ligase (octanoate transport via vectoral Co-A coupling) (rxn08457_c0), EC 6.2.1.3
   ATP [cytosol] + CoA [cytosol] + H+ [extracellular space] + octanoate [extracellular space] → PPi [cytosol] + 2 H+ [cytosol] + AMP [cytosol] + Octanoyl-CoA [cytosol]

79. fatty-acid--CoA ligase (octadecynoate) (rxn09447_c0), EC 6.2.1.3
   ATP + CoA + octadecynoate → PPi + AMP + Octadecynoyl-CoA  (cytosol)

80. fatty-acyl-ACP hydrolase (rxn09456_c0), EC 3.1.2.14
   H2O + Octadecanoyl-ACP → H+ + ACP + ocdca  (cytosol)

81. fatty-acid--CoA ligase (Iso-C16:1) (rxn10019_c0), EC 6.2.1.3
   ATP + CoA + Fatty acid (Iso-C16:1) ⇌ PPi + H+ + AMP + Iso-C16:1 CoA  (cytosol)

82. fatty-acid--CoA ligase (anteiso-C17:1) (rxn10020_c0), EC 6.2.1.3
   ATP + CoA + Fatty acid (Anteiso-C17:1) ⇌ PPi + H+ + AMP + Anteiso-C17:1 CoA  (cytosol)

83. fatty-acid--CoA ligase (Iso-C17:1) (rxn10021_c0), EC 6.2.1.3
   ATP + CoA + Fatty acid (Iso-C17:1) ⇌ PPi + H+ + AMP + Iso-C17:1 CoA  (cytosol)

84. fatty-acid--CoA ligase (Iso-C14:0) (rxn10404_c0), EC 6.2.1.3
   ATP + CoA + fa1 → PPi + AMP + Iso-C14:0 CoA  (cytosol)

85. fatty-acid--CoA ligase (anteiso-C15:0) (rxn10405_c0), EC 6.2.1.3
   ATP + CoA + fa4 → PPi + AMP + Anteiso-C15:0 CoA  (cytosol)

86. fatty-acid--CoA ligase (Iso-C15:0) (rxn10406_c0), EC 6.2.1.3
   ATP + CoA + fa3 → PPi + AMP + Iso-C15:0 CoA  (cytosol)

87. fatty-acid--CoA ligase (Iso-C16:0) (rxn10407_c0), EC 6.2.1.3
   ATP + CoA + fa6 → PPi + AMP + Iso-C16:0 CoA  (cytosol)

88. fatty-acid--CoA ligase (Iso-C17:0) (rxn10409_c0), EC 6.2.1.3
   ATP + CoA + fa11 → PPi + AMP + Iso-C17:0 CoA  (cytosol)

89. acyl coa transferase (c18:1(c9)) (rxn12282_c0), EC 6.2.1.3
   ATP + CoA + Oleate → PPi + H+ + AMP + cis-octadec-9-enoyl-coa  (cytosol)

90. b-ketoacyl synthetase (Iso-C14:0) (rxn13667_c0), EC 2.3.1.179, 2.3.1.41
   12 H+ + 8 NADPH + 4 Malonyl-acyl-carrierprotein- + Iso-C6:0 ACP → 4 H2O + 4 CO2 + 8 NADP + 4 ACP + Iso-C14:0 ACP  (cytosol)
   Genes: WP_006115244.1

91. b-ketoacyl synthetase (Iso-C15:0) (rxn13668_c0), EC 2.3.1.179, 2.3.1.41
   12 H+ + 8 NADPH + 4 Malonyl-acyl-carrierprotein- + Iso-C7:0 ACP → 4 H2O + 4 CO2 + 8 NADP + 4 ACP + iso-C15:0 ACP  (cytosol)
   Genes: WP_006115244.1

92. b-ketoacyl synthetase (C15:0) (rxn13669_c0), EC 2.3.1.179, 2.3.1.41
   15 H+ + 10 NADPH + 5 Malonyl-acyl-carrierprotein- + Fatty Acid (n-C5:0 ACP) → 5 H2O + 5 CO2 + 10 NADP + 5 ACP + pentadecanoyl-ACP (n-C15:0ACP)  (cytosol)
   Genes: WP_006115244.1

93. b-ketoacyl synthetase (Iso-C16:0) (rxn13671_c0), EC 2.3.1.179, 2.3.1.41
   15 H+ + 10 NADPH + 5 Malonyl-acyl-carrierprotein- + Iso-C6:0 ACP → 5 H2O + 5 CO2 + 10 NADP + 5 ACP + Iso-C16:0 ACP  (cytosol)
   Genes: WP_006115244.1

94. b-ketoacyl synthetase (C17:0) (rxn13673_c0), EC 2.3.1.179, 2.3.1.41
   18 H+ + 12 NADPH + 6 Malonyl-acyl-carrierprotein- + Fatty Acid (n-C5:0 ACP) → 6 H2O + 6 CO2 + 12 NADP + 6 ACP + heptadecanoyl-ACP (n-C17:0ACP)  (cytosol)
   Genes: WP_006115244.1

95. MALONYL-ACPDECARBOX-RXN (rxn27984_c0), EC 2.3.1.179, 2.3.1.41
   H+ + Malonyl-acyl-carrierprotein- → CO2 + Acetyl-ACP  (cytosol)
   Genes: WP_006115244.1

96. Acyl-[acyl-carrier-protein]:malonyl-[acyl-carrier-protein] C-acyltransferase (decarboxylating) (rxn05347_c0), EC 2.3.1.179, 2.3.1.41
   H+ + Malonyl-acyl-carrierprotein- + Acetyl-ACP → CO2 + Acetoacetyl-ACP + ACP  (cytosol)
   Genes: WP_006115244.1 or WP_089179205.1 or WP_089179255.1

Genes: WP_035351437.1, WP_089179205.1, WP_414144931.1, WP_089178930.1, WP_006115244.1, WP_089179255.1, WP_089179350.1